Mergem of model_cgriseus translated to metanetx (mergem v1.1.0) (natJimenez/eukaryo_methods): Steroid degradation
Organism: an organism or community that the file does not name
5 reactions and 8 genes.
The model file names no subsystems; reactions are grouped by the subsystem or pathway that their identifiers have in BiGG, VMH, KEGG or MetaCyc, so a group may be only a fragment of its pathway.

- 9alpha-Hydroxyandrosta-1,4-diene-3,17-dione <-> 3-Hydroxy-9,10-secoandrosta-1,3,5(10)-triene-9,17-dione in the cytoplasmic. 9alpha-Hydroxyandrosta-1,4-diene-3,17-dione <=> 3-Hydroxy-9,10-secoandrosta-1,3,5(10)-triene-9,17-dione, no gene assigned.
- Dehydroepiandrosterone + NAD+ <-> NADH + 5-Androstene-3,17-dione + H+ in the cytoplasmic. Dehydroepiandrosterone + NAD+ <=> 5-Androstene-3,17-dione + NADH + H+ (EC 1.1.1.51), encoded by I79_000025 or EGW08046_1 or I79_000024 or EGV99045_1.
- 5-Androstene-3,17-dione <-> Androstenedione in the cytoplasmic. 5-Androstene-3,17-dione <=> Androstenedione (EC 5.3.3.1), encoded by EGW09213_1 or EGW09208_1 or I79_000292 or EGW03238_1.
- Cholesterol + NAD+ <-> NADH + H+ + Cholest-4-en-3-one in the cytoplasmic. Cholesterol + NAD+ <=> Cholest-4-en-3-one + NADH + H+ (EC 1.1.1.145, 5.3.3.1), encoded by I79_000292 or EGW03238_1 or EGW09213_1 or EGW09208_1 or EGW09213_1 or I79_000292 or EGW03238_1 or EGW09208_1.
- Epiandrosterone + NAD+ <-> 5alpha-Androstane-3,17-dione + NADH + H+ in the cytoplasmic. Epiandrosterone + NAD+ <=> 5alpha-Androstane-3,17-dione + NADH + H+ (EC 1.1.1.51), encoded by I79_000025 or EGW08046_1 or EGV99045_1 or I79_000024.